A KEGG organism pathway
Organism: Agrobacterium sp. 13-2099-1-2 (Prokaryotes > Bacteria > Alphaproteobacteria > Agrobacterium) (part 8 of 8)
Genes are placed on KEGG's reference pathway by orthology. The organism may not use every step.

## Further reactions
* ITP <=> IMP. ITP + H2O <=> IMP + Diphosphate (R00720, EC 3.6.1.66). Catalysed by XTP/dITP diphosphohydrolase: rdgB; nucleoside triphosphate diphosphatase: mazG.
* ITP <=> IDP. ATP + IDP <=> ADP + ITP (R00722, EC 2.7.4.6). Catalysed by nucleoside-diphosphate kinase: ndk.
* Ethanol <=> Acetaldehyde. Ethanol + NADP+ <=> Acetaldehyde + NADPH + H+ (R00746, EC 1.1.1.2). Catalysed by alcohol dehydrogenase (NADP+): A6U84_05860, A6U84_07910.
* Ethanol <=> Acetaldehyde. Ethanol + NAD+ <=> Acetaldehyde + NADH + H+ (R00754, EC 1.1.1.1). Catalysed by S-(hydroxymethyl)glutathione dehydrogenase / alcohol dehydrogenase: A6U84_06365, A6U84_23060; alcohol dehydrogenase, propanol-preferring: adhP, A6U84_08550.
* Mannitol <=> D-Fructose. Mannitol + NAD+ <=> D-Fructose + NADH + H+ (R00868, EC 1.1.1.67). Catalysed by mannitol 2-dehydrogenase: A6U84_20595.
* D-Sorbitol <=> D-Fructose. D-Sorbitol + NAD+ <=> D-Fructose + NADH + H+ (R00875, EC 1.1.1.-). Catalysed by galactitol 2-dehydrogenase / sorbitol dehydrogenase: A6U84_14810.
* D-Ribose <=> D-Ribose 5-phosphate. ATP + D-Ribose <=> ADP + D-Ribose 5-phosphate (R01051, EC 2.7.1.15). Catalysed by ribokinase: A6U84_00200.
* O-Acetyl-L-homoserine <=> L-Homocysteine. O-Acetyl-L-homoserine + Hydrogen sulfide <=> L-Homocysteine + Acetate (R01287, EC 2.5.1.49). Catalysed by O-acetylhomoserine (thiol)-lyase: A6U84_04445.
* Acyl-[acyl-carrier protein] <=> trans-2,3-Dehydroacyl-[acyl-carrier protein]. Acyl-[acyl-carrier protein] + NADP+ <=> trans-2,3-Dehydroacyl-[acyl-carrier protein] + NADPH + H+ (R01404, EC 1.3.1.10). Catalysed by enoyl-[acyl-carrier protein] reductase I: fabI.
* D-Xylonate <=> 2-Dehydro-3-deoxy-D-xylonate. D-Xylonate <=> 2-Dehydro-3-deoxy-D-xylonate + H2O (R02429, EC 4.2.1.82). Catalysed by xylonate dehydratase: A6U84_11500, A6U84_15045.
* D-Xylose <=> D-Xylulose (R01432, EC 5.3.1.5). Catalysed by xylose isomerase: xylA.
* Cob(I)alamin <=> Cobamide coenzyme. ATP + Cob(I)alamin <=> Triphosphate + Cobamide coenzyme (R01492, EC 2.5.1.17). Catalysed by cob(I)alamin adenosyltransferase: A6U84_16910; cob(I)alamin adenosyltransferase: cobO.
* Deoxycytidine <=> dCMP. dCMP + H2O <=> Deoxycytidine + Orthophosphate (R01664, EC 3.1.3.5, 3.1.3.89). Catalysed by 5'/3'-nucleotidase: surE; 5'-nucleotidase: A6U84_03500; 5'-nucleotidase / UDP-sugar diphosphatase: A6U84_17530.
* Pyridoxal <=> Pyridoxine. Pyridoxine + NADP+ <=> Pyridoxal + NADPH + H+ (R01708, EC 1.1.1.65). Catalysed by pyridoxine 4-dehydrogenase: A6U84_24685.
* Pyridoxal <=> Pyridoxamine. Pyridoxamine + H2O + Oxygen <=> Pyridoxal + Ammonia + Hydrogen peroxide (R01710, EC 1.4.3.5). Catalysed by pyridoxamine 5'-phosphate oxidase: pdxH.
* Pyridoxal <=> Pyridoxine. Pyridoxine + Oxygen <=> Pyridoxal + Hydrogen peroxide (R01711, EC 1.4.3.5). Catalysed by pyridoxamine 5'-phosphate oxidase: pdxH.
* (R)-S-Lactoylglutathione <=> (R)-Lactate. (R)-S-Lactoylglutathione + H2O <=> Glutathione + (R)-Lactate (R01736, EC 3.1.2.6). Catalysed by hydroxyacylglutathione hydrolase: A6U84_08785, gloB (A6U84_17025).
* O-Acetyl-L-homoserine <=> L-Homoserine. Acetyl-CoA + L-Homoserine <=> CoA + O-Acetyl-L-homoserine (R01776, EC 2.3.1.31). Catalysed by homoserine O-succinyltransferase/O-acetyltransferase: metA.
* Quinate <=> 3-Dehydroquinate. Quinate + NAD+ <=> 3-Dehydroquinate + NADH + H+ (R01872, EC 1.1.1.24). Catalysed by quinate/shikimate dehydrogenase (NAD+): A6U84_20965.
* Quinate <=> 3-Dehydroquinate. Quinate + PQQ <=> PQQH2 + 3-Dehydroquinate (R01873, EC 1.1.5.8). Catalysed by quinate dehydrogenase (quinone): A6U84_15750.
* O-Acetyl-L-homoserine <=> L-Homocysteine. O-Acetyl-L-homoserine + Thiosulfate + Thioredoxin + H+ <=> L-Homocysteine + Sulfite + Thioredoxin disulfide + Acetate (R02026). Catalysed by O-acetylhomoserine (thiol)-lyase: A6U84_04445.
* Imidazole-4-acetaldehyde <=> Imidazole-4-acetate. Imidazole-4-acetaldehyde + NAD+ + H2O <=> Imidazole-4-acetate + NADH + H+ (R04065, EC 1.2.1.3). Catalysed by aldehyde dehydrogenase (NAD+): A6U84_16030, A6U84_25050.
* Mannitol <=> D-Mannitol 1-phosphate. D-Mannitol 1-phosphate + H2O <=> Mannitol + Orthophosphate (R02167, EC 3.1.3.22). Catalysed by mannitol-1-/sugar-/sorbitol-6-phosphatase: A6U84_15200.
* Nicotinamide-beta-riboside <=> Nicotinamide. Nicotinamide-beta-riboside + Orthophosphate <=> Nicotinamide + alpha-D-Ribose 1-phosphate (R02294, EC 2.4.2.1). Catalysed by purine-nucleoside phosphorylase: A6U84_12610.
* Nicotinamide-beta-riboside <=> Nicotinamide D-ribonucleotide. Nicotinamide D-ribonucleotide + H2O <=> Nicotinamide-beta-riboside + Orthophosphate (R02323, EC 3.1.3.5). Catalysed by 5'/3'-nucleotidase: surE; 5'-nucleotidase / UDP-sugar diphosphatase: A6U84_17530.
* Nicotinamide D-ribonucleotide <=> NAD+. NAD+ + H2O <=> AMP + Nicotinamide D-ribonucleotide (R00103, EC 3.6.1.22, 3.6.1.9). Catalysed by NAD+ diphosphatase: nudC; nucleoside triphosphate diphosphatase: mazG.
* Nicotinamide D-ribonucleotide <=> NAD+. ATP + Nicotinamide D-ribonucleotide <=> Diphosphate + NAD+ (R00137, EC 2.7.7.18). Catalysed by nicotinate-nucleotide adenylyltransferase: A6U84_11710.
* Nicotinamide D-ribonucleotide <=> Nicotinate D-ribonucleotide. Nicotinamide D-ribonucleotide + H2O <=> Nicotinate D-ribonucleotide + Ammonia (R02322, EC 3.5.1.42). Catalysed by nicotinamide-nucleotide amidase: A6U84_05195.
* L-Rhamnose <=> L-Rhamnulose (R02437, EC 5.3.1.14). Catalysed by L-rhamnose isomerase / sugar isomerase: rhaI (A6U84_16430).
* 2,4-Diketo-3-deoxy-L-fuconate <=> (S)-Lactate. 2,4-Diketo-3-deoxy-L-fuconate + H2O <=> (S)-Lactate + Pyruvate (R10691, EC 3.7.1.26). Catalysed by 2,4-didehydro-3-deoxy-L-rhamnonate hydrolase: A6U84_12060.
* Deoxycytidine <=> Deoxyuridine. Deoxycytidine + H2O <=> Deoxyuridine + Ammonia (R02485, EC 3.5.4.5). Catalysed by cytidine deaminase: A6U84_12605.
* Deoxyuridine <=> dUMP. ATP + Deoxyuridine <=> ADP + dUMP (R02099, EC 2.7.1.21). Catalysed by thymidine kinase: A6U84_09175.
* Deoxyuridine <=> dUMP. dUMP + H2O <=> Deoxyuridine + Orthophosphate (R02102, EC 3.1.3.5, 3.1.3.89). Catalysed by 5'/3'-nucleotidase: surE; 5'-nucleotidase: A6U84_03500; 5'-nucleotidase / UDP-sugar diphosphatase: A6U84_17530.
* Deoxyuridine <=> Uracil. Deoxyuridine + Orthophosphate <=> Uracil + 2-Deoxy-D-ribose 1-phosphate (R02484, EC 2.4.2.4, 2.4.2.1). Catalysed by thymidine phosphorylase: deoA; purine-nucleoside phosphorylase: A6U84_12610.
* (R)-Lactaldehyde <=> Methylglyoxal. (R)-Lactaldehyde + NAD+ <=> Methylglyoxal + NADH + H+ (R02527, EC 1.1.1.79). Catalysed by glyoxylate/hydroxypyruvate reductase: A6U84_16020, A6U84_18935.
* (R)-S-Lactoylglutathione <=> Methylglyoxal. (R)-S-Lactoylglutathione <=> Glutathione + Methylglyoxal (R02530, EC 4.4.1.5). Catalysed by lactoylglutathione lyase: A6U84_07005, A6U84_09990.
* beta-D-Fructose 6-phosphate <=> alpha-D-Glucose 6-phosphate. alpha-D-Glucose 6-phosphate <=> beta-D-Fructose 6-phosphate (R02740, EC 5.3.1.9). Catalysed by glucose-6-phosphate isomerase: pgi.
* 2-Deoxy-D-ribose 1-phosphate <=> 2-Deoxy-D-ribose 5-phosphate (R02749, EC 5.4.2.7). Catalysed by phosphopentomutase: A6U84_12640.
* 2-Deoxy-D-ribose 5-phosphate <=> D-Glyceraldehyde 3-phosphate. 2-Deoxy-D-ribose 5-phosphate <=> D-Glyceraldehyde 3-phosphate + Acetaldehyde (R01066, EC 4.1.2.4). Catalysed by deoxyribose-phosphate aldolase: deoC (A6U84_12615), deoC (A6U84_25045).
* 2-Deoxy-D-ribose 5-phosphate <=> Deoxyribose. 2-Deoxy-D-ribose 5-phosphate + ADP <=> Deoxyribose + ATP (R02750, EC 2.7.1.15, 2.7.1.229). Catalysed by ribokinase: A6U84_00200; deoxyribokinase: rbsK (A6U84_25040).
* 3-Oxoacyl-[acyl-carrier protein] <=> (3R)-3-Hydroxyacyl-[acyl-carrier protein]. (3R)-3-Hydroxyacyl-[acyl-carrier protein] + NADP+ <=> 3-Oxoacyl-[acyl-carrier protein] + NADPH + H+ (R02767, EC 1.1.1.100). Catalysed by 3-oxoacyl-[acyl-carrier protein] reductase: A6U84_03075, fabG, A6U84_13805, A6U84_20075.
* (3R)-3-Hydroxyacyl-[acyl-carrier protein] <=> trans-2,3-Dehydroacyl-[acyl-carrier protein]. (3R)-3-Hydroxyacyl-[acyl-carrier protein] <=> trans-2,3-Dehydroacyl-[acyl-carrier protein] + H2O (R10208, EC 4.2.1.59). Catalysed by 3-hydroxyacyl-[acyl-carrier protein] dehydratase / trans-2-decenoyl-[acyl-carrier protein] isomerase: fabA; 3-hydroxyacyl-[acyl-carrier-protein] dehydratase: fabZ, A6U84_06030.
* UDP-N-acetylmuramoyl-L-alanine <=> UDP-N-acetylmuramoyl-L-alanyl-D-glutamate. ATP + UDP-N-acetylmuramoyl-L-alanine + D-Glutamate <=> ADP + Orthophosphate + UDP-N-acetylmuramoyl-L-alanyl-D-glutamate (R02783, EC 6.3.2.9). Catalysed by UDP-N-acetylmuramoylalanine--D-glutamate ligase: murD (A6U84_08305).
* UDP-N-acetylmuramoyl-L-alanyl-gamma-D-glutamyl-L-lysine <=> UDPMurNAc(oyl-L-Ala-D-gamma-Glu-L-Lys-D-Ala-D-Ala). ATP + UDP-N-acetylmuramoyl-L-alanyl-gamma-D-glutamyl-L-lysine + D-Alanyl-D-alanine <=> ADP + Orthophosphate + UDPMurNAc(oyl-L-Ala-D-gamma-Glu-L-Lys-D-Ala-D-Ala) (R04573, EC 6.3.2.10). Catalysed by UDP-N-acetylmuramoyl-tripeptide--D-alanyl-D-alanine ligase: A6U84_08315.
* UDPMurNAc(oyl-L-Ala-D-gamma-Glu-L-Lys-D-Ala-D-Ala) <=> MurAc(oyl-L-Ala-D-gamma-Glu-L-Lys-D-Ala-D-Ala)-diphospho-undecaprenol. UDPMurNAc(oyl-L-Ala-D-gamma-Glu-L-Lys-D-Ala-D-Ala) + di-trans,poly-cis-Undecaprenyl phosphate <=> UMP + MurAc(oyl-L-Ala-D-gamma-Glu-L-Lys-D-Ala-D-Ala)-diphospho-undecaprenol (R05629, EC 2.7.8.13). Catalysed by phospho-N-acetylmuramoyl-pentapeptide-transferase: mraY.
* MurAc(oyl-L-Ala-D-gamma-Glu-L-Lys-D-Ala-D-Ala)-diphospho-undecaprenol <=> Undecaprenyl-diphospho-N-acetylmuramoyl-(N-acetylglucosamine)-L-alanyl-gamma-D-glutamyl-L-lysyl-D-alanyl-D-alanine. MurAc(oyl-L-Ala-D-gamma-Glu-L-Lys-D-Ala-D-Ala)-diphospho-undecaprenol + UDP-N-acetyl-alpha-D-glucosamine <=> Undecaprenyl-diphospho-N-acetylmuramoyl-(N-acetylglucosamine)-L-alanyl-gamma-D-glutamyl-L-lysyl-D-alanyl-D-alanine + UDP (R05662, EC 2.4.1.227). Catalysed by UDP-N-acetylglucosamine--N-acetylmuramyl-(pentapeptide) pyrophosphoryl-undecaprenol N-acetylglucosamine transferase: murG.
* XTP <=> Xanthosine 5'-phosphate. XTP + H2O <=> Xanthosine 5'-phosphate + Diphosphate (R02720, EC 3.6.1.66). Catalysed by XTP/dITP diphosphohydrolase: rdgB.
* Pantetheine <=> Pantetheine 4'-phosphate. ATP + Pantetheine <=> ADP + Pantetheine 4'-phosphate (R02971, EC 2.7.1.33). Catalysed by type I pantothenate kinase: coaA.
* UDP-N-acetylmuramoyl-L-alanine <=> UDP-N-acetylmuramate. ATP + UDP-N-acetylmuramate + L-Alanine <=> ADP + Orthophosphate + UDP-N-acetylmuramoyl-L-alanine (R03193, EC 6.3.2.8). Catalysed by UDP-N-acetylmuramate--alanine ligase: murC (A6U84_08290).
* 4-Trimethylammoniobutanal <=> 4-Trimethylammoniobutanoate. 4-Trimethylammoniobutanal + NAD+ + H2O <=> 4-Trimethylammoniobutanoate + NADH + H+ (R03283, EC 1.2.1.3). Catalysed by aldehyde dehydrogenase (NAD+): A6U84_16030, A6U84_25050.
* 2-Carboxy-2,5-dihydro-5-oxofuran-2-acetate <=> 3-Carboxy-cis,cis-muconate (R03307, EC 5.5.1.2). Catalysed by 3-carboxy-cis,cis-muconate cycloisomerase: A6U84_20995.
* 3-Carboxy-cis,cis-muconate <=> 3,4-Dihydroxybenzoate. 3,4-Dihydroxybenzoate + Oxygen <=> 3-Carboxy-cis,cis-muconate (R01631, EC 1.13.11.3). Catalysed by protocatechuate 3,4-dioxygenase, alpha subunit: pcaG (A6U84_21000); protocatechuate 3,4-dioxygenase, beta subunit: pcaH (A6U84_21005).
* 2-Carboxy-2,5-dihydro-5-oxofuran-2-acetate <=> 2-Oxo-2,3-dihydrofuran-5-acetate. 2-Carboxy-2,5-dihydro-5-oxofuran-2-acetate <=> 2-Oxo-2,3-dihydrofuran-5-acetate + CO2 (R03470, EC 4.1.1.44). Catalysed by 4-carboxymuconolactone decarboxylase: pcaC (A6U84_21010).
* 2',3'-Cyclic AMP <=> 3'-AMP. 2',3'-Cyclic AMP + H2O <=> 3'-AMP (R03537, EC 3.1.4.16). Catalysed by 2',3'-cyclic-nucleotide 2'-phosphodiesterase / 3'-nucleotidase: A6U84_04215; 2',3'-cyclic-nucleotide 2'-phosphodiesterase: A6U84_17315.
* 3'-AMP <=> Adenosine. 3'-AMP + H2O <=> Adenosine + Orthophosphate (R01562, EC 3.1.3.6). Catalysed by 2',3'-cyclic-nucleotide 2'-phosphodiesterase / 3'-nucleotidase: A6U84_04215; 5'/3'-nucleotidase: surE.
* 2',3'-Cyclic UMP <=> 3'-UMP. 2',3'-Cyclic UMP + H2O <=> 3'-UMP (R03538, EC 3.1.4.16). Catalysed by 2',3'-cyclic-nucleotide 2'-phosphodiesterase / 3'-nucleotidase: A6U84_04215; 2',3'-cyclic-nucleotide 2'-phosphodiesterase: A6U84_17315.
* 3'-UMP <=> Uridine. 3'-UMP + H2O <=> Uridine + Orthophosphate (R01877, EC 3.1.3.6). Catalysed by 2',3'-cyclic-nucleotide 2'-phosphodiesterase / 3'-nucleotidase: A6U84_04215; 5'/3'-nucleotidase: surE.
* Carbamate <=> Carbamoyl phosphate. ATP + Carbamate <=> ADP + Carbamoyl phosphate (R01395, EC 6.3.5.5). Catalysed by carbamoyl-phosphate synthase large subunit: carB; carbamoyl-phosphate synthase small subunit: carA.
* L-Selenocysteine <=> L-Alanine + Hydrogen selenide. L-Selenocysteine + Reduced acceptor <=> Hydrogen selenide + L-Alanine + Acceptor (R03599, EC 4.4.1.16). Catalysed by cysteine desulfurase / selenocysteine lyase: A6U84_07090.
* 2-Dehydro-3-deoxy-L-fuconate <=> L-Fuconate. L-Fuconate <=> 2-Dehydro-3-deoxy-L-fuconate + H2O (R03688, EC 4.2.1.68). Catalysed by L-fuconate dehydratase: A6U84_11875.
* Phylloquinone <=> Phylloquinol. Phylloquinone + NADH + H+ <=> Phylloquinol + NAD+ (R03816, EC 1.6.5.2). Catalysed by NAD(P)H dehydrogenase (quinone): wrbA.
* Glutaminyl-tRNA <=> L-Glutamyl-tRNA(Gln). Glutaminyl-tRNA + L-Glutamate + Orthophosphate + ADP <=> L-Glutamyl-tRNA(Gln) + L-Glutamine + ATP + H2O (R03905, EC 6.3.5.7). Catalysed by aspartyl-tRNA(Asn)/glutamyl-tRNA(Gln) amidotransferase subunit A: gatA (A6U84_04755), A6U84_15165; aspartyl-tRNA(Asn)/glutamyl-tRNA(Gln) amidotransferase subunit B: gatB (A6U84_04775); aspartyl-tRNA(Asn)/glutamyl-tRNA(Gln) amidotransferase subunit C: gatC (A6U84_04750).
* 2',3'-Cyclic CMP <=> 3'-CMP. 2',3'-Cyclic CMP + H2O <=> 3'-CMP (R03929, EC 3.1.4.16). Catalysed by 2',3'-cyclic-nucleotide 2'-phosphodiesterase / 3'-nucleotidase: A6U84_04215; 2',3'-cyclic-nucleotide 2'-phosphodiesterase: A6U84_17315.
* 3'-CMP <=> Cytidine. 3'-CMP + H2O <=> Cytidine + Orthophosphate (R02370, EC 3.1.3.6). Catalysed by 2',3'-cyclic-nucleotide 2'-phosphodiesterase / 3'-nucleotidase: A6U84_04215; 5'/3'-nucleotidase: surE.
* 3-Hydroxyisovaleryl-CoA <=> 3-Methylcrotonyl-CoA. 3-Hydroxyisovaleryl-CoA <=> 3-Methylcrotonyl-CoA + H2O (R04137, EC 4.2.1.17). Catalysed by enoyl-CoA hydratase: A6U84_13520; 3-hydroxyacyl-CoA dehydrogenase / enoyl-CoA hydratase / 3-hydroxybutyryl-CoA epimerase: A6U84_00675.
* Globoside <=> alpha-D-Galactosyl-(1->4)-beta-D-galactosyl-(1->4)-beta-D-glucosyl-(1<->1)-ceramide. alpha-D-Galactosyl-(1->4)-beta-D-galactosyl-(1->4)-beta-D-glucosyl-(1<->1)-ceramide + N-Acetyl-D-galactosamine <=> Globoside + H2O (R04184, EC 3.2.1.52). Catalysed by hexosaminidase: A6U84_10820.
* alpha-D-Galactosyl-(1->4)-beta-D-galactosyl-(1->4)-beta-D-glucosyl-(1<->1)-ceramide <=> Lactosylceramide. alpha-D-Galactosyl-(1->4)-beta-D-galactosyl-(1->4)-beta-D-glucosyl-(1<->1)-ceramide + H2O <=> D-Galactose + Lactosylceramide (R03618, EC 3.2.1.22). Catalysed by alpha-galactosidase: A6U84_21720, A6U84_21745.
* (2S,3S)-3-Hydroxy-2-methylbutanoyl-CoA <=> 2-Methylacetoacetyl-CoA. (2S,3S)-3-Hydroxy-2-methylbutanoyl-CoA + NAD+ <=> 2-Methylacetoacetyl-CoA + NADH + H+ (R04203, EC 1.1.1.35). Catalysed by 3-hydroxyacyl-CoA dehydrogenase / enoyl-CoA hydratase / 3-hydroxybutyryl-CoA epimerase: A6U84_00675.
* (2S,3S)-3-Hydroxy-2-methylbutanoyl-CoA <=> 2-Methylbut-2-enoyl-CoA. (2S,3S)-3-Hydroxy-2-methylbutanoyl-CoA <=> 2-Methylbut-2-enoyl-CoA + H2O (R04204, EC 4.2.1.17). Catalysed by enoyl-CoA hydratase: A6U84_13520; 3-hydroxyacyl-CoA dehydrogenase / enoyl-CoA hydratase / 3-hydroxybutyryl-CoA epimerase: A6U84_00675.
* 2-Methylbut-2-enoyl-CoA <=> (S)-2-Methylbutanoyl-CoA. (S)-2-Methylbutanoyl-CoA + Acceptor <=> 2-Methylbut-2-enoyl-CoA + Reduced acceptor (R03172, EC 1.3.8.1, 1.3.8.7). Catalysed by butyryl-CoA dehydrogenase: A6U84_16380; acyl-CoA dehydrogenase: A6U84_10700.
* trans-3-Hydroxy-L-proline <=> 1-Pyrroline-2-carboxylate. trans-3-Hydroxy-L-proline <=> 1-Pyrroline-2-carboxylate + H2O (R04374, EC 4.2.1.77). Catalysed by trans-L-3-hydroxyproline dehydratase: A6U84_21830.
* N-Acetyl-D-galactosaminyl-(N-acetylneuraminyl)-D-galactosyl-D-glucosylceramide <=> GM3. N-Acetyl-D-galactosaminyl-(N-acetylneuraminyl)-D-galactosyl-D-glucosylceramide + H2O <=> GM3 + N-Acetyl-D-galactosamine (R04586, EC 3.2.1.52). Catalysed by hexosaminidase: A6U84_10820.
* Phenylpropanoate <=> cis-3-(Carboxy-ethyl)-3,5-cyclo-hexadiene-1,2-diol. Phenylpropanoate + Oxygen + NADH + H+ <=> cis-3-(Carboxy-ethyl)-3,5-cyclo-hexadiene-1,2-diol + NAD+ (R06782, EC 1.14.12.19). Catalysed by 3-phenylpropionate/trans-cinnamate dioxygenase ferredoxin reductase component: A6U84_03200.
* 5-Hydroxyindoleacetaldehyde <=> 5-Hydroxyindoleacetate. 5-Hydroxyindoleacetaldehyde + NAD+ + H2O <=> 5-Hydroxyindoleacetate + H+ + NADH (R04903, EC 1.2.1.3). Catalysed by aldehyde dehydrogenase (NAD+): A6U84_16030, A6U84_25050.
* L-Selenocystathionine <=> Selenohomocysteine. L-Selenocystathionine + H2O <=> Selenohomocysteine + Ammonia + Pyruvate (R04941, EC 4.4.1.13). Catalysed by cysteine-S-conjugate beta-lyase: A6U84_05940.
* Selenohomocysteine <=> L-Selenomethionine. Selenohomocysteine + 5-Methyltetrahydropteroyltri-L-glutamate <=> L-Selenomethionine + Tetrahydropteroyltri-L-glutamate (R09365, EC 2.1.1.13, 2.1.1.14). Catalysed by 5-methyltetrahydrofolate--homocysteine methyltransferase: metH; 5-methyltetrahydropteroyltriglutamate--homocysteine methyltransferase: A6U84_24755.
* L-Selenomethionine <=> Methaneselenol. L-Selenomethionine + H2O <=> Methaneselenol + Ammonia + 2-Oxobutanoate (R04770, EC 4.4.1.11). Catalysed by methionine-gamma-lyase: A6U84_14155.
* L-Selenomethionine <=> Selenomethionyl-tRNA(Met). ATP + L-Selenomethionine + tRNA(Met) <=> AMP + Diphosphate + Selenomethionyl-tRNA(Met) (R04773, EC 6.1.1.10). Catalysed by methionyl-tRNA synthetase: metG (A6U84_05580).
* GA2 <=> Lactosylceramide. GA2 + H2O <=> Lactosylceramide + N-Acetyl-D-galactosamine (R03492, EC 3.2.1.52). Catalysed by hexosaminidase: A6U84_10820.
* 2',3'-Cyclic GMP <=> Guanosine 3'-phosphate. 2',3'-Cyclic GMP + H2O <=> Guanosine 3'-phosphate (R05135, EC 3.1.4.16). Catalysed by 2',3'-cyclic-nucleotide 2'-phosphodiesterase / 3'-nucleotidase: A6U84_04215; 2',3'-cyclic-nucleotide 2'-phosphodiesterase: A6U84_17315.
* Guanosine 3'-phosphate <=> Guanosine. Guanosine 3'-phosphate + H2O <=> Guanosine + Orthophosphate (R02148, EC 3.1.3.6). Catalysed by 2',3'-cyclic-nucleotide 2'-phosphodiesterase / 3'-nucleotidase: A6U84_04215; 5'/3'-nucleotidase: surE.
* trans-3-Chloroacrylic acid <=> trans-3-Chloroallyl aldehyde. trans-3-Chloroallyl aldehyde + H2O <=> trans-3-Chloroacrylic acid + 2 H+ (R05237, EC 1.2.1.3). Catalysed by aldehyde dehydrogenase (NAD+): A6U84_16030, A6U84_25050.
* trans-3-Chloroallyl aldehyde <=> trans-3-Chloro-2-propene-1-ol. trans-3-Chloro-2-propene-1-ol + NAD+ <=> trans-3-Chloroallyl aldehyde + NADH + H+ (R05233, EC 1.1.1.1). Catalysed by S-(hydroxymethyl)glutathione dehydrogenase / alcohol dehydrogenase: A6U84_06365, A6U84_23060; alcohol dehydrogenase, propanol-preferring: adhP, A6U84_08550.
* cis-3-Chloroacrylic acid <=> cis-3-Chloroallyl aldehyde. cis-3-Chloroallyl aldehyde + H2O <=> cis-3-Chloroacrylic acid + 2 H+ (R05238, EC 1.2.1.3). Catalysed by aldehyde dehydrogenase (NAD+): A6U84_16030, A6U84_25050.
* cis-3-Chloroallyl aldehyde <=> cis-3-Chloro-2-propene-1-ol. cis-3-Chloro-2-propene-1-ol + NAD+ <=> cis-3-Chloroallyl aldehyde + NADH + H+ (R05234, EC 1.1.1.1). Catalysed by S-(hydroxymethyl)glutathione dehydrogenase / alcohol dehydrogenase: A6U84_06365, A6U84_23060; alcohol dehydrogenase, propanol-preferring: adhP, A6U84_08550.
* Chloroacetic acid <=> Chloroacetaldehyde. Chloroacetaldehyde + NAD+ + H2O <=> Chloroacetic acid + NADH + H+ (R05286, EC 1.2.1.3). Catalysed by aldehyde dehydrogenase (NAD+): A6U84_16030, A6U84_25050.
* Chloroacetic acid <=> Glycolate. Chloroacetic acid + H2O <=> Glycolate + Hydrochloric acid (R05287, EC 3.8.1.2). Catalysed by 2-haloacid dehalogenase: A6U84_16050.
* Adipyl-CoA <=> 5-Carboxy-2-pentenoyl-CoA. Adipyl-CoA + FAD <=> 5-Carboxy-2-pentenoyl-CoA + FADH2 (R06943, EC 1.3.99.-). Catalysed by acyl-CoA dehydrogenase: A6U84_23680.
* 2-Chloromaleylacetate <=> 2-Maleylacetate. 2-Chloromaleylacetate + NADH <=> 2-Maleylacetate + NAD+ + Cl- (R05355, EC 1.3.1.32). Catalysed by maleylacetate reductase: A6U84_10360.
* 4-Chlorocatechol <=> 5-Chloro-2-hydroxymuconic semialdehyde. 4-Chlorocatechol + Oxygen <=> 5-Chloro-2-hydroxymuconic semialdehyde (R05406, EC 1.13.11.2). Catalysed by catechol 2,3-dioxygenase: A6U84_02125, A6U84_02625.
* Cobalt-precorrin 3 <=> Cobalt-precorrin 4. Cobalt-precorrin 3 + S-Adenosyl-L-methionine <=> Cobalt-precorrin 4 + S-Adenosyl-L-homocysteine (R05809, EC 2.1.1.131). Catalysed by precorrin-3B C17-methyltransferase / cobalt-factor III methyltransferase: A6U84_11820.
* L-Allothreonine <=> Glycine. L-Allothreonine <=> Glycine + Acetaldehyde (R06171, EC 4.1.2.48). Catalysed by threonine aldolase: A6U84_17605.
* (R,R)-Tartaric acid <=> 2-Hydroxy-3-oxosuccinate. (R,R)-Tartaric acid + NAD+ <=> 2-Hydroxy-3-oxosuccinate + NADH + H+ (R06180, EC 1.1.1.93). Catalysed by tartrate dehydrogenase/decarboxylase / D-malate dehydrogenase: A6U84_16035.
* 4-Fluorocatechol <=> 3-Fluoro-cis,cis-muconate. 4-Fluorocatechol + Oxygen <=> 3-Fluoro-cis,cis-muconate (R08115, EC 1.13.11.1). Catalysed by catechol 1,2-dioxygenase: catA.
* 3-Fluoro-cis,cis-muconate <=> 4-Fluoromuconolactone (R08116, EC 5.5.1.1). Catalysed by muconate cycloisomerase: A6U84_23305.
* FADH2 <=> FAD. FADH2 + NAD+ <=> FAD + NADH + H+ (R09748, EC 1.5.1.37). Catalysed by resorcinol 4-hydroxylase (FADH2) reductase component: A6U84_10375.
* 1D-chiro-Inositol <=> 1-Keto-D-chiro-inositol. 1D-chiro-Inositol + NAD+ <=> 1-Keto-D-chiro-inositol + NADH + H+ (R09951, EC 1.1.1.369). Catalysed by myo-inositol 2-dehydrogenase / D-chiro-inositol 1-dehydrogenase: iolG, A6U84_21070, A6U84_23850.
* 1-Keto-D-chiro-inositol <=> 2,4,6/3,5-Pentahydroxycyclohexanone (R09952, EC 5.3.99.11). Catalysed by 2-keto-myo-inositol isomerase: A6U84_21075.
* Linamarin <=> Acetone cyanohydrin. Linamarin + H2O <=> Acetone cyanohydrin + beta-D-Glucose (R10040, EC 3.2.1.21). Catalysed by beta-glucosidase: A6U84_20735.
* 2-Dehydro-3-deoxy-L-fuconate <=> 2,4-Diketo-3-deoxy-L-fuconate. 2-Dehydro-3-deoxy-L-fuconate + NAD+ <=> 2,4-Diketo-3-deoxy-L-fuconate + NADH + H+ (R10690, EC 1.1.1.434). Catalysed by 2-dehydro-3-deoxy-L-fuconate 4-dehydrogenase: A6U84_20650.
* (S)-2-Aminobutanoate <=> 2-Oxobutanoate. (S)-2-Aminobutanoate + 2-Oxoglutarate <=> 2-Oxobutanoate + L-Glutamate (R10991, EC 2.6.1.42). Catalysed by branched-chain amino acid aminotransferase: A6U84_02475.
* (S)-2-Aminobutanoate <=> gamma-L-Glutamyl-L-2-aminobutyrate. ATP + L-Glutamate + (S)-2-Aminobutanoate <=> ADP + Orthophosphate + gamma-L-Glutamyl-L-2-aminobutyrate (R10993, EC 6.3.2.2). Catalysed by glutamate---cysteine ligase: A6U84_01405.
* gamma-L-Glutamyl-L-2-aminobutyrate <=> Ophthalmate. ATP + gamma-L-Glutamyl-L-2-aminobutyrate + Glycine <=> ADP + Orthophosphate + Ophthalmate (R10994, EC 6.3.2.3). Catalysed by glutathione synthase: gshB.
* H. pylori KDO2-lipid IVA <=> Stearoyl-KDO2-lipid IVA. Octadecanoyl-[acyl-carrier protein] + H. pylori KDO2-lipid IVA <=> Stearoyl-KDO2-lipid IVA + Acyl-carrier protein (R12193, EC 2.3.1.-). Catalysed by Kdo2-lipid IVA lauroyltransferase/acyltransferase: A6U84_06010.
* Acyl-[acyl-carrier protein] <=> Acyl phosphate. Acyl-[acyl-carrier protein] + Orthophosphate <=> Acyl phosphate + Acyl-carrier protein (R12240, EC 2.3.1.274). Catalysed by phosphate acyltransferase: plsX (A6U84_04105).
* Daidzin <=> Daidzein. Daidzin + H2O <=> Daidzein + beta-D-Glucose (R13051, EC 3.2.1.21). Catalysed by beta-glucosidase: A6U84_20735.
* Acyl-[acyl-carrier protein] + Malonyl-[acyl-carrier protein] <=> 3-Oxoacyl-[acyl-carrier protein] + CO2 + Acyl-carrier protein (R02768, EC 2.3.1.179, 2.3.1.41). Catalysed by 3-oxoacyl-[acyl-carrier-protein] synthase I: fabB; 3-oxoacyl-[acyl-carrier-protein] synthase II: fabF, A6U84_06020, A6U84_06025.

## Other genes on the map
* ccoN (A6U84_05790): (GenBank) cytochrome-c oxidase, cbb3-type subunit I [K00404; EC 7.1.1.9]
* ccoO (A6U84_05785): (GenBank) cytochrome-c oxidase, cbb3-type subunit II [K00405]
* ccoP (A6U84_05775): (GenBank) cytochrome-c oxidase, cbb3-type subunit III [K00406]
* A6U84_05780: CcoQ/FixQ family Cbb3-type cytochrome c oxidase assembly chaperone [K00407]
* petA (A6U84_08970): (GenBank) ubiquinol-cytochrome c reductase iron-sulfur subunit [K00411; EC 7.1.1.8]
* A6U84_08965: cytochrome b N-terminal domain-containing protein [K00412]
* A6U84_08960: cytochrome c1 [K00413]
* cydX (A6U84_19150): (GenBank) cytochrome bd-I oxidase subunit CydX [K00424; EC 7.1.1.7]
* A6U84_01710: F0F1 ATP synthase subunit A [K02108]
* A6U84_01720: F0F1 ATP synthase subunit B [K02109]
* A6U84_01725: F0F1 ATP synthase subunit B [K02109]
* A6U84_01715: F0F1 ATP synthase subunit C [K02110]
* atpA (A6U84_10950): (GenBank) F0F1 ATP synthase subunit alpha [K02111; EC 7.1.2.2, 7.2.2.1]
* atpD (A6U84_10940): (GenBank) F0F1 ATP synthase subunit beta [K02112; EC 7.1.2.2, 7.2.2.1]
* A6U84_10955: F0F1 ATP synthase subunit delta [K02113]
* A6U84_10935: F0F1 ATP synthase subunit epsilon [K02114]
* A6U84_10945: F0F1 ATP synthase subunit gamma [K02115]
* A6U84_01985: cytochrome c oxidase assembly protein [K02258]
* ctaD (A6U84_01970): (GenBank) cytochrome c oxidase subunit I [K02274; EC 7.1.1.9]
* coxB (A6U84_01965): (GenBank) cytochrome c oxidase subunit II [K02275; EC 7.1.1.9]
* A6U84_01990: cytochrome c oxidase subunit 3 [K02276; EC 7.1.1.9]
* cyoC (A6U84_12655): (GenBank) cytochrome o ubiquinol oxidase subunit III [K02299]
* cyoD (A6U84_12650): (GenBank) cytochrome o ubiquinol oxidase subunit IV [K02300]
* A6U84_07885: RbsD/FucU family protein [K02431; EC 5.1.3.29]
* A6U84_03575: penicillin-binding protein 2 [K03587; EC 3.4.16.4]
* A6U84_08325: penicillin-binding protein 2 [K03587; EC 3.4.16.4]
* mtgA (A6U84_11435): (GenBank) monofunctional biosynthetic peptidoglycan transglycosylase [K03814; EC 2.4.99.28]
* A6U84_07915: NAD(P)/FAD-dependent oxidoreductase [K03885; EC 1.6.5.9]
* A6U84_02780: penicillin-binding protein [K05366; EC 2.4.99.28, 3.4.16.4]
* A6U84_04860: penicillin-binding protein 1A [K05366; EC 2.4.99.28, 3.4.16.4]
* A6U84_12485: penicillin-binding protein [K05366; EC 2.4.99.28, 3.4.16.4]
* pbpC (A6U84_17135): (GenBank) penicillin-binding protein 1C [K05367; EC 2.4.99.28]
* A6U84_05595: D-alanyl-D-alanine carboxypeptidase [K07258; EC 3.4.16.4]
* A6U84_05635: D-alanyl-D-alanine carboxypeptidase [K07258; EC 3.4.16.4]
* A6U84_09360: D-alanyl-D-alanine carboxypeptidase [K07258; EC 3.4.16.4]
* A6U84_05495: cytochrome c family protein [K08738]
* A6U84_12475: cytochrome c family protein [K08738]
* A6U84_18770: cytochrome c family protein [K08738]
* A6U84_15400: alpha-glucosidase [K15922; EC 3.2.1.199]
* A6U84_15370: LLM class flavin-dependent oxidoreductase [K26058; EC 1.14.14.181]
* A6U84_07030: ceramide glucosyltransferase [K29114; EC 2.4.1.-]
* A6U84_09345: alpha-hydroxy-acid oxidizing protein [K29125; EC 1.1.5.15]
* A6U84_17950: alpha-hydroxy-acid oxidizing protein [K29125; EC 1.1.5.15]

The pathway described above: Metabolic pathways - Agrobacterium sp. 13-2099-1-2
KEGG pathway agrz01100

## Modules complete in this genome
* Valine/isoleucine biosynthesis, pyruvate => valine / 2-oxobutanoate => isoleucine (M00019)
* Serine biosynthesis, glycerate-3P => serine (M00020)
* Cysteine biosynthesis, serine => cysteine (M00021)
* Shikimate pathway, phosphoenolpyruvate + erythrose-4P => chorismate (M00022)
* Tryptophan biosynthesis, chorismate => tryptophan (M00023)
* Histidine biosynthesis, PRPP => histidine (M00026)
* Ornithine biosynthesis, glutamate => ornithine (M00028)
* De novo purine biosynthesis, PRPP + glutamine => IMP (M00048)
* Adenine ribonucleotide biosynthesis, IMP => ADP,ATP (M00049)
* Guanine ribonucleotide biosynthesis, IMP => GDP,GTP (M00050)
* Pyrimidine ribonucleotide biosynthesis, UMP => UDP/UTP,CDP/CTP (M00052)
* Cytochrome c oxidase, cbb3-type (M00156)
* Polyamine biosynthesis, arginine => ornithine => putrescine (M00134)
* Deoxyribonucleotide biosynthesis, ADP/GDP/CDP/UDP => dATP/dGTP/dCTP/dUTP (M00053)
* beta-Oxidation, acyl-CoA synthesis (M00086)
* Cytochrome bd ubiquinol oxidase (M00153)
* Histidine degradation, histidine => N-formiminoglutamate => glutamate (M00045)
* NADH:quinone oxidoreductase, prokaryotes (M00144)
* Succinate dehydrogenase, prokaryotes (M00149)
* Citrate cycle, first carbon oxidation, oxaloacetate => 2-oxoglutarate (M00010)
* Citrate cycle, second carbon oxidation, 2-oxoglutarate => oxaloacetate (M00011)
* Glyoxylate cycle (M00012)
* Glycolysis, core module involving three-carbon compounds (M00002)
* Pentose phosphate pathway (Pentose phosphate cycle) (M00004)
* PRPP biosynthesis, ribose-5P => PRPP (M00005)
* Pentose phosphate pathway, oxidative phase, glucose-6P => ribulose-5P (M00006)
* NAD biosynthesis, aspartate => quinolinate => NAD (M00115)
* Glutathione biosynthesis, glutamate => glutathione (M00118)
* Pentose phosphate pathway, non-oxidative phase, fructose-6P => ribose-5P (M00007)
* Entner-Doudoroff pathway, glucose-6P => glyceraldehyde-3P + pyruvate (M00008)
* Citrate cycle (TCA cycle, Krebs cycle) (M00009)
* Proline biosynthesis, glutamate => proline (M00015)
* Lysine biosynthesis, succinyl-DAP pathway, aspartate => lysine (M00016)
* Threonine biosynthesis, aspartate => homoserine => threonine (M00018)
* Coenzyme A biosynthesis, pantothenate => CoA (M00120)
* Biotin biosynthesis, pimeloyl-ACP/CoA => biotin (M00123)
* Propanoyl-CoA metabolism, propanoyl-CoA => succinyl-CoA (M00741)
* Cytochrome bc1 complex respiratory unit (M00151)
* Cytochrome c oxidase, prokaryotes (M00155)
* UDP-Glc biosynthesis, Glc => UDP-Glc (M00549)
* Betaine biosynthesis, choline => betaine (M00555)
* Glycine cleavage system (M00621)
* Cytochrome o ubiquinol oxidase (M00417)
* Assimilatory nitrate reduction, nitrate => ammonia (M00531)
* Catechol ortho-cleavage, catechol => 3-oxoadipate (M00568)
* Isoleucine biosynthesis, threonine => 2-oxobutanoate => isoleucine (M00570)
* F-type ATPase, prokaryotes and chloroplasts (M00157)
* Leucine biosynthesis, 2-oxoisovalerate => 2-oxoisocaproate (M00432)
* Fatty acid biosynthesis, initiation (M00082)
* Fatty acid biosynthesis, elongation (M00083)
* Pyruvate oxidation, pyruvate => acetyl-CoA (M00307)
* Phosphatidylcholine (PC) biosynthesis, PE => PC (M00091)
* Phosphatidylethanolamine (PE) biosynthesis, PA => PS => PE (M00093)
* CAM (Crassulacean acid metabolism), light (M00169)
* Arginine biosynthesis, ornithine => arginine (M00844)
* Glycogen biosynthesis, glucose-1P => glycogen/starch (M00854)
* Lipoic acid biosynthesis, plants and bacteria, octanoyl-ACP => dihydrolipoyl-E2/H (M00881)
* Molybdenum cofactor biosynthesis, GTP => molybdenum cofactor (M00880)
* Pyrimidine deoxyribonucleotide biosynthesis, UDP => dTTP (M00938)
* Pyrimidine degradation, uracil => 3-hydroxypropanoate (M00939)
* Proline degradation, proline => glutamate (M00970)
* Guanine ribonucleotide degradation, GMP => Urate (M00959)
* UDP-GlcNAc biosynthesis, prokaryotes, Fru-6P => UDP-GlcNAc (M00909)
* Adenine ribonucleotide degradation, AMP => Urate (M00958)
* Thiamine salvage pathway, HMP/HET => TMP (M00899)
* UDP-MurNAc biosynthesis, Fru-6P => UDP-MurNAc (M00995)
* GDP-L-Fuc biosynthesis, GDP-Man => GDP-L-Fuc (M01016)
* PreQ1 biosynthesis, GTP => 7-Aminomethyl-7-deazaguanine (M00988)
* UDP-Xyl/L-Ara biosynthesis, UDP-Glc => UDP-Xyl => UDP-L-Ala (M00997)
* UDP-GlcA/GalA biosynthesis, UDP-Glc => UDP-GlcA => UDP-GalA (M00999)
* Sulfoquinovose degradation, sulfoquinovose => glucose (M01051)
* GDP-Man biosynthesis, Fru-6P => GDP-Man (M01000)
